palmitate biosynthesis II (bacteria and plants) in Alistipes shahii WAL 8301
Subsystem of Generated by homology with MetaCyc database (JunGeng/Microbiota-D3), a genome-scale metabolic model of Alistipes shahii WAL 8301. It holds 8 reactions and 3 genes.

reaction | equation | compartment | EC | gene rule | PMID
octanoyl-[acp] reductase;octanoyl-[acyl-carrier-protein] reductase | (2E)-Octenoyl-[acp] + NADH + H+ → NAD+ + Octanoyl-ACP | system | 1.3.1.9 | NQ492_RS11560 [WP_022062555.1] | -
palmitoyl-[acp] reductase;palmitoyl-[acyl-carrier-protein] reductase | (2E)-Hexadecenoyl-[acp] + NADH + H+ → NAD+ + Palmitoyl-ACP | system | 1.3.1.9 | NQ492_RS11560 [WP_022062555.1] | -
decanoyl-[acp] reductase;decanoyl-[acyl-carrier-protein] reductase | NADH + H+ + O-(S-2E-decenoylpantetheine-4'-phosphoryl)-L-serine residue → Decanoyl-ACP + NAD+ | system | 1.3.1.9 | NQ492_RS11560 [WP_022062555.1] | -
crotonyl-[acyl-carrier-protein] reductase (NADH);crotonyl-[acp] reductase | Crotonyl-ACPs + NADH + H+ → Butyryl-ACP + NAD+ | system | 1.3.1.9 | NQ492_RS11560 [WP_022062555.1] or NQ492_RS00515 [WP_044054867.1] | -
acetoacetyl-[acp] reductase;acetoacyl-[acp] reductase;acetoacetyl-[acyl-carrier-protein]:NADPH+ oxidoreductase;acetoacetyl-[acyl-carrier protein] reductase;3-oxoacyl-[acyl-carrier-protein] reductase | Acetoacetyl-ACP + NADPH + H+ → Beta-3-hydroxybutyryl-ACPs + NADP+ | system | 2.3.1.86, 2.3.1.85, 1.1.1.100 | fabG [WP_015546081.1] | -
dodecanoyl-[acp] reductase;dodecanoyl-[acyl-carrier-protein] reductase;dodeconyl-[acp] reductase | (2E)-Dodecenoyl-[acp] + NADH + H+ → Dodecanoyl-ACP + NAD+ | system | 1.3.1.9 | NQ492_RS11560 [WP_022062555.1] | -
hexanoyl-[acyl-carrier-protein] reductase;hexanoyl-[acp] reductase | (2E)-Hexenoyl-[acp] + NADH + H+ → Hexanoyl-ACP + NAD+ | system | 1.3.1.9 | NQ492_RS11560 [WP_022062555.1] | -
myristoyl-[acyl-carrier-protein] reductase;myristoyl-[acp] reductase | NADH + H+ + (2E)-Tetradecenoyl-[acp] → Myristoyl-ACP + NAD+ | system | 1.3.1.9 | NQ492_RS11560 [WP_022062555.1] | -

Genes: NQ492_RS11560, NQ492_RS00515, fabG